ccme_p (ZOROLOLO/Chroococcidiopsis_GEM): 2,4-dinitrotoluene degradation
Organism: an organism or community that the file does not name
3 reactions and 2 genes.

1. 2-Methyl-3-oxopropanoate:NAD+ oxidoreductase (CoA-propanoylating), EC 1.2.1.27
   NAD + CoA + 3-Oxo-2-methylpropanoate → CO2 + NADH + Propionyl-CoA  (cytosol)
   Genes: NZ_CP083761_1_3811 or NZ_CP083761_1_3982

2. 3-Oxopropanoate:NAD+ oxidoreductase (decarboxylating, CoA-acetylating), EC 1.2.1.27
   H2O + NAD + CoA + 3-Oxo-2-methylpropanoate → H+ + NADH + H2CO3 + Propionyl-CoA  (cytosol)
   Genes: NZ_CP083761_1_3811 or NZ_CP083761_1_3982

3. (S)-Methylmalonate semialdehyde:NAD+ oxidoreductase (CoA-propanoylating), EC 1.2.1.27
   NAD + CoA + (2S)-2-methyl-3-oxopropanoate → CO2 + NADH + Propionyl-CoA  (cytosol)
   Genes: NZ_CP083761_1_3811 or NZ_CP083761_1_3982